Galactose metabolism in an organism or community that the file does not name
Subsystem of GCF_009874195.1 (pascalaldo/bigg_models_data), a genome-scale metabolic model of an organism or community that the file does not name. It holds 5 reactions and 5 genes.
The model file names no subsystems; reactions are grouped by the subsystem or pathway that their identifiers have in BiGG, VMH, KEGG or MetaCyc, so a group may be only a fragment of its pathway.

1. Galactose-6-phosphate isomerase
   D-Galactose 6-phosphate ⇌ D-Tagatose 6-phosphate  (cytosol)
   Genes: CLOINNGCF_009874195_08235

2. CT6PT
   CTP + D-Tagatose 6-phosphate → CDP + H+ + D-Tagatose 1,6-biphosphate  (cytosol)
   Genes: CLOINNGCF_009874195_14990

3. IT6PT
   ITP + D-Tagatose 6-phosphate → H+ + IDP + D-Tagatose 1,6-biphosphate  (cytosol)
   Genes: CLOINNGCF_009874195_14300

4. UT6PT
   D-Tagatose 6-phosphate + UTP → H+ + D-Tagatose 1,6-biphosphate + UDP  (cytosol)
   Genes: CLOINNGCF_009874195_14990

5. Aldose 1-epimerase (galactose), EC 5.1.3.3
   Beta D-Galactose → D-Galactose  (cytosol)
   Genes: CLOINNGCF_009874195_03370 or CLOINNGCF_009874195_10405